Path2Models BMID000000142074: Nicotinate and nicotinamide metabolism
Organism: Chlamydophila psittaci (strain ATCC VR-125 / 6BC)
2 reactions and 2 genes.
The model assigns no subsystems; reactions are grouped by the KEGG pathway of their KEGG reaction, so a group may be only a fragment of its pathway. Arrows are two-way because the pipeline did not curate directions.

1. Nicotinate D-ribonucleotide phosphohydrolase (MNXR3870_i), EC 3.1.3.5
   nicotinate beta-D-ribonucleotide + H2O ⇌ beta-D-ribosylnicotinate + phosphate  (intracellular)
   Genes: surE
   KEGG R03346

2. Nicotinamide ribonucleotide phosphohydrolase (MNXR15016_i), EC 3.1.3.5
   H2O + beta-nicotinamide D-ribonucleotide ⇌ beta-nicotinamide D-riboside + phosphate  (intracellular)
   Genes: surE or MetaCyc_GC1A_415_MONOMER
   KEGG R02323

Genes: surE, MetaCyc_GC1A_415_MONOMER